Quorum sensing - Salmonella enterica subsp. enterica serovar Typhi Ty21a
KEGG pathway sent02024
Organism: Salmonella enterica subsp. enterica serovar Typhi Ty21a (Prokaryotes > Bacteria > Enterobacteria > Salmonella)
Derived from the reference map by orthology, which does not show that the pathway is active here.
Class: Cellular Processes > Cellular community - prokaryotes

## Interactions and regulation (reference wiring, genes placed by orthology)
  Key: -> activation, -| inhibition, => induced expression, =| repressed expression, --- binding, -+- dissociation, ..> indirect effect, -/- lost interaction, ... state change.
  TY21A_15680 [qseC] -> TY21A_15675 [qseB]; TY21A_11030 [kdpE]; TY21A_01495 [glrR] (phosphorylation)
  TY21A_15675 [qseB] => TY21A_04850 [flhD]; TY21A_04855 [flhC]
  TY21A_01485 [glrK] -> TY21A_01495 [glrR] (phosphorylation)
  TY21A_13760 [luxS] is linked to R-THMF (relation type not given)
  R-THMF is linked to TY21A_17910 [lsrR] (relation type not given)
  TY21A_17910 [lsrR] =| TY21A_17905 [lsrA]; TY21A_17890 [lsrB]; TY21A_17900 [lsrC]; TY21A_17895 [lsrD]; TY21A_17885 [lsrF]; TY21A_17880 [lsrG]; TY21A_17915 [lsrK]; TY21A_17910 [lsrR]
  TY21A_04755 [sdiA] => TY21A_02570 [gadC]
  TY21A_08190 [gmr] ..> TY21A_13375 [bapA]
  TY21A_20550 [crp] => TY21A_21080 [zur]

## Genes
  TY21A_13760: S-ribosylhomocysteinase [K07173; EC 4.4.1.21]
  hfq (TY21A_22450): RNA-binding protein Hfq [K03666]
  TY21A_08305: anthranilate synthase component I [K01657; EC 4.1.3.27]
  TY21A_10765: phospho-2-dehydro-3-deoxyheptonate aldolase [K01626; EC 2.5.1.54]
  TY21A_13285: phospho-2-dehydro-3-deoxyheptonate aldolase [K01626; EC 2.5.1.54]
  TY21A_06235: phospho-2-dehydro-3-deoxyheptonate aldolase [K01626; EC 2.5.1.54]
  TY21A_15680: sensor protein QseC [K07645; EC 2.7.13.3]
  TY21A_15675: DNA-binding transcriptional regulator QseB [K07666]
  TY21A_01485: putative sensor kinase protein [K07711; EC 2.7.13.3]
  TY21A_01495: putative transcriptional regulator [K07715]
  TY21A_04850: transcriptional activator FlhD [K02403]
  TY21A_04855: transcriptional activator FlhC [K02402]
  TY21A_11030: DNA-binding transcriptional activator KdpE [K07667]
  TY21A_04755: DNA-binding transcriptional activator SdiA [K07782]
  TY21A_02570: putative amino acid transporter [K20265]
  TY21A_17890: hypothetical protein [K10555]
  TY21A_17900: putative ABC transporter permease protein [K10556]
  TY21A_17895: putative ABC transporter, membrane component [K10557]
  TY21A_17905: putative ABC transporter ATP-binding protein [K10558]
  TY21A_17915: autoinducer-2 (AI-2) kinase [K11216; EC 2.7.1.189]
  TY21A_17910: putative sugar-binding domain protein [K11531]
  TY21A_17885: aldolase [K08321; EC 2.3.1.245]
  TY21A_17880: autoinducer-2 (AI-2) modifying protein LsrG [K11530; EC 5.3.1.32]
  TY21A_20120: Leu/Ile/Val/Thr-binding protein precursor [K01999]
  TY21A_20130: leucine-specific binding protein [K01999]
  TY21A_20135: branched-chain amino acid transporter permease subunit LivH [K01997]
  livM (TY21A_20140): leucine/isoleucine/valine transporter permease subunit [K01998]
  livG (TY21A_20145): leucine/isoleucine/valine transporter ATP-binding subunit [K01995]
  livF (TY21A_20150): leucine/isoleucine/valine transporter ATP-binding subunit [K01996]
  TY21A_04595: colanic acid capsullar biosynthesis activation protein A [K07781]
  TY21A_08190: RNase II stability modulator [K14051; EC 3.1.4.52]
  TY21A_13375: large repetitive protein [K20276]
  TY21A_05400: long-chain-fatty-acid--CoA ligase [K01897; EC 6.2.1.3]
  TY21A_20550: cAMP-regulatory protein [K10914]
  TY21A_21080: zinc uptake transcriptional repressor [K09823]
  ribA (TY21A_08235): GTP cyclohydrolase II [K01497; EC 3.5.4.25]
  ribD (TY21A_12415): bifunctional diaminohydroxyphosphoribosylaminopyrimidine deaminase/5-amino-6-(5-phosphoribosylamino)uracil reductase [K11752; EC 3.5.4.26, 1.1.1.193]
  TY21A_20200: hypothetical protein [K09936]
  TY21A_07625: inner membrane protein YdcZ [K09936]
  TY21A_08040: periplasmic murein peptide-binding protein MppA [K15580]
  TY21A_08425: periplasmic oligopeptide-binding protein precursor [K15580]
  oppB (TY21A_08420): oligopeptide transporter permease [K15581]
  oppD (TY21A_08405): oligopeptide transporter ATP-binding component [K15583]
  TY21A_08400: oligopeptide transport ATP-binding protein OppF [K10823]
  TY21A_05750: putative substrate-binding transport protein [K02035]
  TY21A_05755: putative inner membrane transport protein [K02033]
  TY21A_05760: putative inner membrane transport protein [K02034]
  TY21A_05765: putative ABC transport ATP-binding protein [K02031]
  TY21A_05770: putative ABC transport ATP-binding subunit [K02032]
  TY21A_18615: putative inner membrane protein translocase component YidC [K03217]
  secE (TY21A_17605): preprotein translocase subunit SecE [K03073]
  secG (TY21A_16265): preprotein translocase subunit SecG [K03075]
  secY (TY21A_20785): preprotein translocase subunit SecY [K03076]
  yajC (TY21A_12465): preprotein translocase subunit YajC [K03210]
  TY21A_00720: preprotein translocase subunit SecA [K03070; EC 7.4.2.8]
  TY21A_20095: cell division protein FtsY [K03110]
  TY21A_19395: preprotein translocase subunit SecB [K03071]
  TY21A_13320: signal recognition particle protein [K03106; EC 3.6.5.4]
